A KEGG organism pathway
Organism: Achromobacter xylosoxidans NCTC10807 (Prokaryotes > Bacteria > Betaproteobacteria > Achromobacter) (part 3 of 3)
Genes are placed on KEGG's reference pathway by orthology. The organism may not use every step.

Further reactions:
  Links D-Glyceraldehyde and D-Glycerate. D-Glyceraldehyde + NAD+ + H2O <=> D-Glycerate + NADH + H+ (R01752, EC 1.2.1.3). Catalysed by aldehyde dehydrogenase (NAD+): puuC_2.
  CDP-diacylglycerol <=> Phosphatidylserine. CDP-diacylglycerol + L-Serine <=> CMP + Phosphatidylserine (R01800, EC 2.7.8.8). Catalysed by CDP-diacylglycerol---serine O-phosphatidyltransferase: ERS451415_01281.
  Phosphatidylserine <=> Phosphatidylethanolamine. Phosphatidylserine <=> Phosphatidylethanolamine + CO2 (R02055, EC 4.1.1.65). Catalysed by phosphatidylserine decarboxylase: psd (ERS451415_02766).
  Phosphatidate <=> CDP-diacylglycerol. CTP + Phosphatidate <=> Diphosphate + CDP-diacylglycerol (R01799, EC 2.7.7.41). Catalysed by phosphatidate cytidylyltransferase: cdsA (ERS451415_02485).
  Phosphatidate <=> 1-Acyl-sn-glycerol 3-phosphate. Phosphatidate + CoA <=> 1-Acyl-sn-glycerol 3-phosphate + Acyl-CoA (R02241, EC 2.3.1.51). Catalysed by 1-acyl-sn-glycerol-3-phosphate acyltransferase: plsC_1 (ERS451415_00611), plsC_2 (ERS451415_00880).
  Phosphatidylcholine <=> 1,2-Diacyl-sn-glycerol. Phosphatidylcholine + H2O <=> 1,2-Diacyl-sn-glycerol + Choline phosphate (R01312, EC 3.1.4.3). Catalysed by phospholipase C: plcN_1 (ERS451415_01415), plcN_2 (ERS451415_01888), plcN_3 (ERS451415_02376), plcN_4 (ERS451415_05203).
  1,2-Diacyl-sn-glycerol <=> Phosphatidate. ATP + 1,2-Diacyl-sn-glycerol <=> ADP + Phosphatidate (R02240, EC 2.7.1.107). Catalysed by diacylglycerol kinase (ATP): dgkA (ERS451415_05319).
  Phosphatidylcholine <=> (9Z,12Z,15Z)-Octadecatrienoic acid. Phosphatidylcholine + H2O <=> 2-Acyl-sn-glycero-3-phosphocholine + (9Z,12Z,15Z)-Octadecatrienoic acid (R07860, EC 3.1.1.32). Catalysed by cGAMP-activated phospholipase: ERS451415_03387.
  Phosphatidylethanolamine <=> 1,2-Diacyl-sn-glycerol. Phosphatidylethanolamine + H2O <=> 1,2-Diacyl-sn-glycerol + Ethanolamine phosphate (R02052, EC 3.1.4.3). Catalysed by phospholipase C: plcN_1, plcN_2, plcN_3, plcN_4.
  ADP <=> ATP. ATP + NDP <=> ADP + Nucleoside triphosphate (R00331, EC 2.7.4.6). Catalysed by nucleoside-diphosphate kinase: ndk (ERS451415_01976).
  L-Glutamate 5-semialdehyde <=> L-Glutamyl 5-phosphate. L-Glutamate 5-semialdehyde + Orthophosphate + NADP+ <=> L-Glutamyl 5-phosphate + NADPH + H+ (R03313, EC 1.2.1.41). Catalysed by glutamate-5-semialdehyde dehydrogenase: proA_6 (ERS451415_04700).
  N-Acetyl-L-glutamate 5-semialdehyde <=> N-Acetyl-L-glutamate 5-phosphate. N-Acetyl-L-glutamate 5-semialdehyde + Orthophosphate + NADP+ <=> N-Acetyl-L-glutamate 5-phosphate + NADPH + H+ (R03443, EC 1.2.1.38). Catalysed by N-acetyl-gamma-glutamyl-phosphate reductase: argC_1 (ERS451415_00674), argC_2 (ERS451415_02990).
  S-Adenosylmethioninamine + Putrescine <=> Spermidine. S-Adenosylmethioninamine + Putrescine <=> 5'-Methylthioadenosine + Spermidine (R01920, EC 2.5.1.16). Catalysed by spermidine synthase: speE_1 (ERS451415_00260), speE_2 (ERS451415_03681), speE_3 (ERS451415_04652).
  L-Ornithine <=> L-Proline. L-Ornithine <=> L-Proline + Ammonia (R00671, EC 4.3.1.12). Catalysed by ornithine cyclodeaminase: ERS451415_00270.
  sn-Glycerol 3-phosphate <=> Glycerone phosphate. sn-Glycerol 3-phosphate + NAD+ <=> Glycerone phosphate + NADH + H+ (R00842, EC 1.1.1.94). Catalysed by glycerol-3-phosphate dehydrogenase (NAD(P)+): gpsA (ERS451415_05844).
  sn-Glycerol 3-phosphate <=> Glycerone phosphate. sn-Glycerol 3-phosphate + NADP+ <=> Glycerone phosphate + NADPH + H+ (R00844, EC 1.1.1.94). Catalysed by glycerol-3-phosphate dehydrogenase (NAD(P)+): gpsA.
  sn-Glycerol 3-phosphate <=> Glycerone phosphate. sn-Glycerol 3-phosphate + FAD <=> Glycerone phosphate + FADH2 (R00848, EC 1.1.5.3). Catalysed by glycerol-3-phosphate dehydrogenase: glpD_1 (ERS451415_02565), glpD_2 (ERS451415_03773).
  sn-Glycerol 3-phosphate <=> 1-Acyl-sn-glycerol 3-phosphate. Acyl phosphate + sn-Glycerol 3-phosphate <=> 1-Acyl-sn-glycerol 3-phosphate + Orthophosphate (R12241, EC 2.3.1.275). Catalysed by acyl phosphate:glycerol-3-phosphate acyltransferase: plsY (ERS451415_02621).
  D-Ribulose 5-phosphate <=> D-Xylulose 5-phosphate (R01529, EC 5.1.3.1). Catalysed by ribulose-phosphate 3-epimerase: rpe (ERS451415_00368).
  2-Polyprenyl-6-methoxyphenol <=> 2-Polyprenyl-6-methoxy-1,4-benzoquinone. 2-Polyprenyl-6-methoxyphenol + Oxygen <=> 2-Polyprenyl-6-methoxy-1,4-benzoquinone + H2O (R08773, EC 1.14.13.-). Catalysed by 2-octaprenyl-6-methoxyphenol hydroxylase: ubiH.
  2-Polyprenyl-6-methoxy-1,4-benzoquinone <=> 2-Polyprenyl-3-methyl-6-methoxy-1,4-benzoquinone. 2-Polyprenyl-6-methoxy-1,4-benzoquinone + S-Adenosyl-L-methionine <=> 2-Polyprenyl-3-methyl-6-methoxy-1,4-benzoquinone + S-Adenosyl-L-homocysteine (R08774). Catalysed by demethylmenaquinone methyltransferase / 2-methoxy-6-polyprenyl-1,4-benzoquinol methylase: ubiE.
  2-Polyprenyl-3-methyl-6-methoxy-1,4-benzoquinone <=> 2-Polyprenyl-3-methyl-5-hydroxy-6-methoxy-1,4-benzoquinone. 2-Polyprenyl-3-methyl-6-methoxy-1,4-benzoquinone + Reduced acceptor + Oxygen <=> 2-Polyprenyl-3-methyl-5-hydroxy-6-methoxy-1,4-benzoquinone + Acceptor + H2O (R08775, EC 1.14.13.-). Catalysed by 3-demethoxyubiquinol 3-hydroxylase: coq7.
  D-Fructose 1,6-bisphosphate <=> Glycerone phosphate + D-Glyceraldehyde 3-phosphate (R01068, EC 4.1.2.13). Catalysed by fructose-bisphosphate aldolase, class II: fda (ERS451415_04911).
  D-Glyceraldehyde 3-phosphate <=> Glycerone phosphate (R01015, EC 5.3.1.1). Catalysed by triosephosphate isomerase (TIM): tpiA (ERS451415_01295).
  D-Glyceraldehyde 3-phosphate <=> 3-Phospho-D-glyceroyl phosphate. D-Glyceraldehyde 3-phosphate + Orthophosphate + NAD+ <=> 3-Phospho-D-glyceroyl phosphate + NADH + H+ (R01061, EC 1.2.1.12). Catalysed by glyceraldehyde 3-phosphate dehydrogenase (phosphorylating): gap1 (ERS451415_04959).
  D-Glyceraldehyde 3-phosphate + D-Fructose 6-phosphate <=> D-Erythrose 4-phosphate + D-Xylulose 5-phosphate. D-Fructose 6-phosphate + D-Glyceraldehyde 3-phosphate <=> D-Erythrose 4-phosphate + D-Xylulose 5-phosphate (R01067, EC 2.2.1.1). Catalysed by transketolase: dxs_2 (ERS451415_04284), tktB (ERS451415_04285), tktA (ERS451415_04960).
  D-Glyceraldehyde 3-phosphate + Sedoheptulose 7-phosphate <=> D-Xylulose 5-phosphate + D-Ribose 5-phosphate. Sedoheptulose 7-phosphate + D-Glyceraldehyde 3-phosphate <=> D-Ribose 5-phosphate + D-Xylulose 5-phosphate (R01641, EC 2.2.1.1). Catalysed by transketolase: dxs_2, tktB, tktA.
  D-Ribose 5-phosphate <=> 5-Phospho-alpha-D-ribose 1-diphosphate. ATP + D-Ribose 5-phosphate <=> AMP + 5-Phospho-alpha-D-ribose 1-diphosphate (R01049, EC 2.7.6.1). Catalysed by ribose-phosphate pyrophosphokinase: prs_1 (ERS451415_03158), prs_2 (ERS451415_05363).
  D-Ribose 5-phosphate <=> D-Ribulose 5-phosphate (R01056, EC 5.3.1.6). Catalysed by ribose 5-phosphate isomerase A: rpiA (ERS451415_01886).
  D-Glyceraldehyde 3-phosphate + Sedoheptulose 7-phosphate <=> D-Erythrose 4-phosphate + D-Fructose 6-phosphate. Sedoheptulose 7-phosphate + D-Glyceraldehyde 3-phosphate <=> D-Erythrose 4-phosphate + D-Fructose 6-phosphate (R08575, EC 2.2.1.2). Catalysed by transaldolase: tal (ERS451415_04844).
  D-Fructose 6-phosphate <=> D-Fructose 1,6-bisphosphate. D-Fructose 1,6-bisphosphate + H2O <=> D-Fructose 6-phosphate + Orthophosphate (R00762, EC 3.1.3.11). Catalysed by fructose-1,6-bisphosphatase I: fbp (ERS451415_01779).
  L-2-Aminoadipate <=> 2-Oxoadipate. L-2-Aminoadipate + 2-Oxoglutarate <=> 2-Oxoadipate + L-Glutamate (R01939, EC 2.6.1.39). Catalysed by 2-aminoadipate transaminase: lysN_4, lysN_5.
  2-Oxoadipate <=> Glutaryl-CoA. 2-Oxoadipate + CoA + NAD+ <=> Glutaryl-CoA + CO2 + NADH + H+ (R01933, EC 1.2.1.-). Catalysed by dihydrolipoyl dehydrogenase: lpd_1, lpdV, lpdA, pdhD, lpd_2; 2-oxoglutarate dehydrogenase E2 component (dihydrolipoamide succinyltransferase): sucB_1.
  Glutaryl-CoA <=> Crotonoyl-CoA. Glutaryl-CoA + Electron-transferring flavoprotein <=> Crotonoyl-CoA + Reduced electron-transferring flavoprotein + CO2 (R02488, EC 1.3.8.6). Catalysed by glutaryl-CoA dehydrogenase: ERS451415_04881.
  Indole <=> L-Tryptophan. L-Serine + Indole <=> L-Tryptophan + H2O (R00674, EC 4.2.1.20). Catalysed by tryptophan synthase alpha chain: trpA_1, trpA_2; tryptophan synthase beta chain: trpB_1, trpB_2.
  S-Adenosyl-L-methionine <=> S-Adenosylmethioninamine. S-Adenosyl-L-methionine + H+ <=> S-Adenosylmethioninamine + CO2 (R00178, EC 4.1.1.50). Catalysed by S-adenosylmethionine decarboxylase: speH (ERS451415_04647).
  L-Arginine <=> Urea + L-Ornithine. L-Arginine + H2O <=> L-Ornithine + Urea (R00551, EC 3.5.3.1). Catalysed by arginase: rocF (ERS451415_02759).
  Urea <=> Urea-1-carboxylate. ATP + Urea + HCO3- <=> ADP + Orthophosphate + Urea-1-carboxylate (R00774, EC 6.3.4.6). Catalysed by urea/guanidine carboxylase: kipI_1 (ERS451415_00215), accA1_3 (ERS451415_05058).
  Urea-1-carboxylate <=> CO2. Urea-1-carboxylate + H2O <=> 2 CO2 + 2 Ammonia (R00005, EC 3.5.1.54). Catalysed by allophanate hydrolase: gatA_8 (ERS451415_05059).
  L-Arginine <=> Agmatine. L-Arginine <=> Agmatine + CO2 (R00566, EC 4.1.1.19). Catalysed by arginine decarboxylase: cadA_3 (ERS451415_04188), adiA (ERS451415_05424).
  Prephenate <=> 3-(4-Hydroxyphenyl)pyruvate. Prephenate + NAD+ <=> 3-(4-Hydroxyphenyl)pyruvate + CO2 + NADH + H+ (R01728, EC 1.3.1.12). Catalysed by prephenate dehydrogenase: tyrC (ERS451415_01608).
  Isocitrate <=> Oxalosuccinate. Isocitrate + NADP+ <=> Oxalosuccinate + NADPH + H+ (R01899, EC 1.1.1.42). Catalysed by isocitrate dehydrogenase: icd_1 (ERS451415_01224), icd_2 (ERS451415_02963).
  Oxalosuccinate <=> 2-Oxoglutarate. Oxalosuccinate <=> 2-Oxoglutarate + CO2 (R00268, EC 1.1.1.42). Catalysed by isocitrate dehydrogenase: icd_1, icd_2.
  (S)-Malate <=> Oxaloacetate. (S)-Malate + Quinone <=> Oxaloacetate + Hydroquinone (R00361, EC 1.1.5.4). Catalysed by malate dehydrogenase (quinone): mqo (ERS451415_02904).
  (S)-Malate <=> Fumarate. (S)-Malate <=> Fumarate + H2O (R01082, EC 4.2.1.2). Catalysed by fumarate hydratase, class I: fumB (ERS451415_00885); fumarate hydratase, class II: fumC (ERS451415_00917).
  D-Glucose 1-phosphate <=> alpha-D-Glucose 6-phosphate (R00959, EC 5.4.2.2). Catalysed by phosphomannomutase / phosphoglucomutase: algC_1, algC_2.
  alpha-D-Glucose 6-phosphate <=> beta-D-Glucose 6-phosphate (R02739, EC 5.3.1.9). Catalysed by glucose-6-phosphate isomerase: pgiB (ERS451415_04225), pgi_1 (ERS451415_04351), pgi_2 (ERS451415_05390).
  D-Glucono-1,5-lactone 6-phosphate <=> 6-Phospho-D-gluconate. D-Glucono-1,5-lactone 6-phosphate + H2O <=> 6-Phospho-D-gluconate (R02035, EC 3.1.1.31). Catalysed by 6-phosphogluconolactonase: ERS451415_04676.
  alpha-D-Glucose 6-phosphate <=> beta-D-Fructose 6-phosphate (R02740, EC 5.3.1.9). Catalysed by glucose-6-phosphate isomerase: pgiB, pgi_1, pgi_2.
  alpha-D-Glucose 6-phosphate <=> D-Fructose 6-phosphate (R13199, EC 5.3.1.9). Catalysed by glucose-6-phosphate isomerase: pgiB, pgi_1, pgi_2.
  D-Glucose 1-phosphate <=> D-Glucose 6-phosphate (R08639, EC 5.4.2.2). Catalysed by phosphomannomutase / phosphoglucomutase: algC_1, algC_2.
  D-Glucono-1,5-lactone <=> D-Gluconic acid. D-Glucono-1,5-lactone + H2O <=> D-Gluconic acid (R01519, EC 3.1.1.17). Catalysed by gluconolactonase: gnl_1 (ERS451415_02950), ERS451415_04009.
  D-Glucose 6-phosphate <=> D-Fructose 6-phosphate (R00771, EC 5.3.1.9). Catalysed by glucose-6-phosphate isomerase: pgiB, pgi_1, pgi_2.
  1D-myo-Inositol 3-phosphate <=> myo-Inositol. 1D-myo-Inositol 3-phosphate + H2O <=> myo-Inositol + Orthophosphate (R01187, EC 3.1.3.25). Catalysed by myo-inositol-1(or 4)-monophosphatase: suhB_1 (ERS451415_00830), suhB_3 (ERS451415_04449).
  Starch <=> D-Glucose 1-phosphate. Starch + Orthophosphate <=> Amylose + D-Glucose 1-phosphate (R02111, EC 2.4.1.1). Catalysed by 4-alpha-glucanotransferase: malQ (ERS451415_04241).
  Starch <=> Maltose + Dextrin. Starch <=> Dextrin + Maltose (R02112, EC 3.2.1.1). Catalysed by maltose alpha-D-glucosyltransferase / alpha-amylase: treS (ERS451415_04237).
  Maltodextrin <=> Maltose. Maltodextrin + H2O <=> Maltose (R11262, EC 3.2.1.1). Catalysed by maltose alpha-D-glucosyltransferase / alpha-amylase: treS.
  L-Homoserine <=> O-Succinyl-L-homoserine. Succinyl-CoA + L-Homoserine <=> CoA + O-Succinyl-L-homoserine (R01777, EC 2.3.1.46). Catalysed by homoserine O-acetyltransferase/O-succinyltransferase: metX (ERS451415_00476).
  Succinate <=> Succinyl-CoA. ATP + Succinate + CoA <=> ADP + Orthophosphate + Succinyl-CoA (R00405, EC 6.2.1.5). Catalysed by succinyl-CoA synthetase alpha subunit: sucD (ERS451415_01752); succinyl-CoA synthetase beta subunit: sucC (ERS451415_01751).
  Succinate <=> Fumarate. Quinone + Succinate <=> Hydroquinone + Fumarate (R02164, EC 1.3.5.1). Catalysed by succinate dehydrogenase flavoprotein subunit: sdhA (ERS451415_01530); succinate dehydrogenase iron-sulfur subunit: sdhB (ERS451415_01531); succinate dehydrogenase cytochrome b subunit: sdhC (ERS451415_01528); succinate dehydrogenase membrane anchor subunit: sdhD (ERS451415_01529).
  Succinate <=> Succinyl-CoA. Succinyl-CoA + Acetate <=> Acetyl-CoA + Succinate (R10343, EC 2.8.3.18). Catalysed by succinyl-CoA:acetate CoA-transferase: scpC (ERS451415_04718).
  L-Threonine <=> Glycine. L-Threonine <=> Glycine + Acetaldehyde (R00751, EC 4.1.2.48). Catalysed by threonine aldolase: ltaA (ERS451415_00018), ltaE_1 (ERS451415_00412), ltaE_2 (ERS451415_01487).
  L-Threonine <=> 2-Oxobutanoate. L-Threonine <=> 2-Oxobutanoate + Ammonia (R00996, EC 4.3.1.19). Catalysed by threonine dehydratase: tdcB_2, ilvA_1, ilvA_3.
  beta-Citronellol <=> (R)-(+)-Citronellal. beta-Citronellol + NAD+ <=> (R)-(+)-Citronellal + NADH + H+ (R10125, EC 1.1.1.-). Catalysed by citronellol/citronellal dehydrogenase: lvr_1 (ERS451415_02192).
  Penicillin <=> 6-Aminopenicillanate. Penicillin + H2O <=> Carboxylate + 6-Aminopenicillanate (R02170, EC 3.5.1.11). Catalysed by penicillin G amidase: pac (ERS451415_02311).
  Penicillin <=> Penicilloic acid. Penicillin + H2O <=> Penicilloic acid (R06363, EC 3.5.2.6). Catalysed by beta-lactamase class A: ERS451415_05708.
  Fe-coproporphyrin III <=> Coproporphyrin III. Fe-coproporphyrin III + 2 H+ <=> Coproporphyrin III + Fe2+ (R11329, EC 4.99.1.9). Catalysed by protoporphyrin/coproporphyrin ferrochelatase: hemH.
  Aminofructose 6-phosphate <=> Iminoerythrose 4-phosphate. Aminofructose 6-phosphate + D-Ribose 5-phosphate <=> Iminoerythrose 4-phosphate + Sedoheptulose 7-phosphate (R06590, EC 2.2.1.1). Catalysed by transketolase: dxs_2, tktB, tktA.
  AMP <=> ADP. ATP + AMP <=> 2 ADP (R00127, EC 2.7.4.3). Catalysed by adenylate kinase: adk (ERS451415_03934).
  IMP <=> 1-(5'-Phosphoribosyl)-5-formamido-4-imidazolecarboxamide. IMP + H2O <=> 1-(5'-Phosphoribosyl)-5-formamido-4-imidazolecarboxamide (R01127, EC 3.5.4.10). Catalysed by phosphoribosylaminoimidazolecarboxamide formyltransferase / IMP cyclohydrolase: purH (ERS451415_01011).
  IMP <=> Xanthosine 5'-phosphate. IMP + NAD+ + H2O <=> Xanthosine 5'-phosphate + NADH + H+ (R01130, EC 1.1.1.205). Catalysed by IMP dehydrogenase: guaB (ERS451415_03456).
  Xanthosine 5'-phosphate <=> Xanthosine. Xanthosine 5'-phosphate + H2O <=> Xanthosine + Orthophosphate (R02719, EC 3.1.3.5). Catalysed by 5'-nucleotidase: ERS451415_05613; 5'/3'-nucleotidase: surE (ERS451415_02622); 5'-nucleotidase / UDP-sugar diphosphatase: ERS451415_00287.
  L-Asparagine <=> L-Aspartate. L-Asparagine + H2O <=> L-Aspartate + Ammonia (R00485, EC 3.5.1.1). Catalysed by L-asparaginase: ansA (ERS451415_06184); L-asparaginase / beta-aspartyl-peptidase: iaaA (ERS451415_01499).
  Sulfate <=> Adenylyl sulfate. ATP + Sulfate <=> Diphosphate + Adenylyl sulfate (R00529, EC 2.7.7.4). Catalysed by bifunctional enzyme CysN/CysC: cysNC_2 (ERS451415_06043); sulfate adenylyltransferase subunit 1: cysNC_1 (ERS451415_01637); sulfate adenylyltransferase subunit 2: cysD_1 (ERS451415_01636), cysD_2 (ERS451415_06044).
  L-Asparagine <=> L-Aspartate. ATP + L-Aspartate + L-Glutamine + H2O <=> AMP + Diphosphate + L-Asparagine + L-Glutamate (R00578, EC 6.3.5.4). Catalysed by asparagine synthase (glutamine-hydrolysing): asnB_1 (ERS451415_05395), asnB_2 (ERS451415_06034), asnB_3 (ERS451415_06053).
  N-Acetylornithine <=> L-Ornithine. N-Acetylornithine + H2O <=> Acetate + L-Ornithine (R00669, EC 3.5.1.16). Catalysed by acetylornithine deacetylase: argE_1 (ERS451415_01434), ERS451415_03639, ERS451415_04252, argE_3 (ERS451415_05273).
  (S)-Lactate <=> Pyruvate. (S)-Lactate + NAD+ <=> Pyruvate + NADH + H+ (R00703, EC 1.1.1.27). Catalysed by L-lactate dehydrogenase: ldh (ERS451415_05913).
  Ethanol <=> Acetaldehyde. Ethanol + NAD+ <=> Acetaldehyde + NADH + H+ (R00754, EC 1.1.1.1). Catalysed by S-(hydroxymethyl)glutathione dehydrogenase / alcohol dehydrogenase: frmA (ERS451415_00288); alcohol dehydrogenase, propanol-preferring: adh (ERS451415_02756), adhT_2 (ERS451415_04875).
  5-Phosphoribosylamine <=> 5-Phospho-alpha-D-ribose 1-diphosphate. 5-Phosphoribosylamine + Diphosphate + L-Glutamate <=> L-Glutamine + 5-Phospho-alpha-D-ribose 1-diphosphate + H2O (R01072, EC 2.4.2.14). Catalysed by amidophosphoribosyltransferase: purF (ERS451415_02474).
  L-Leucine <=> 4-Methyl-2-oxopentanoate. L-Leucine + 2-Oxoglutarate <=> 4-Methyl-2-oxopentanoate + L-Glutamate (R01090, EC 2.6.1.42). Catalysed by branched-chain amino acid aminotransferase: ilvE_2, ilvE_3.
  Butanoyl-CoA <=> Crotonoyl-CoA. Butanoyl-CoA + NAD+ <=> Crotonoyl-CoA + NADH + H+ (R01171, EC 1.3.1.44). Catalysed by enoyl-[acyl-carrier protein] reductase / trans-2-enoyl-CoA reductase (NAD+): ERS451415_02647.
  Butanoyl-CoA <=> Crotonoyl-CoA. Butanoyl-CoA + FAD <=> FADH2 + Crotonoyl-CoA (R01175, EC 1.3.8.1, 1.3.8.7). Catalysed by butyryl-CoA dehydrogenase: ERS451415_02586; acyl-CoA dehydrogenase: bbsG (ERS451415_00105), ERS451415_00590, ERS451415_02467, ERS451415_02694.
  alpha-D-Glucose <=> beta-D-Glucose (R01602, EC 5.1.3.3). Catalysed by aldose 1-epimerase: ERS451415_04479.
  Apo-[acyl-carrier protein] <=> Acyl-carrier protein. CoA + Apo-[acyl-carrier protein] <=> Adenosine 3',5'-bisphosphate + Acyl-carrier protein (R01625, EC 2.7.8.7). Catalysed by holo-[acyl-carrier protein] synthase: acpS (ERS451415_04635); enterobactin synthetase component D / holo-[acyl-carrier protein] synthase: ERS451415_01197.
  (S)-3-Hydroxybutanoyl-CoA <=> Acetoacetyl-CoA. (S)-3-Hydroxybutanoyl-CoA + NAD+ <=> Acetoacetyl-CoA + NADH + H+ (R01975, EC 1.1.1.35). Catalysed by 3-hydroxyacyl-CoA dehydrogenase / enoyl-CoA hydratase / 3-hydroxybutyryl-CoA epimerase: fadJ_2 (ERS451415_04374).
  N-Acetylornithine <=> N-Acetyl-L-glutamate 5-semialdehyde. N-Acetylornithine + 2-Oxoglutarate <=> N-Acetyl-L-glutamate 5-semialdehyde + L-Glutamate (R02283, EC 2.6.1.11). Catalysed by acetylornithine/N-succinyldiaminopimelate aminotransferase: argD_1 (ERS451415_00084), argD_2 (ERS451415_01868).
  (S)-3-Hydroxybutanoyl-CoA <=> Crotonoyl-CoA. (S)-3-Hydroxybutanoyl-CoA <=> Crotonoyl-CoA + H2O (R03026, EC 4.2.1.150, 4.2.1.17). Catalysed by enoyl-CoA hydratase: echA8_1 (ERS451415_00397); short-chain-enoyl-CoA hydratase: echA8_6 (ERS451415_02274), echA8_15 (ERS451415_04799), echA8_17 (ERS451415_04871); 3-hydroxyacyl-CoA dehydrogenase / enoyl-CoA hydratase / 3-hydroxybutyryl-CoA epimerase: fadJ_2.
  (S)-2-Methylbutanoyl-CoA <=> 2-Methylbut-2-enoyl-CoA. (S)-2-Methylbutanoyl-CoA + Acceptor <=> 2-Methylbut-2-enoyl-CoA + Reduced acceptor (R03172, EC 1.3.8.1, 1.3.8.7). Catalysed by butyryl-CoA dehydrogenase: ERS451415_02586; acyl-CoA dehydrogenase: bbsG, ERS451415_00590, ERS451415_02467, ERS451415_02694.
  Links (S)-2-Methylbutanoyl-CoA and CoA. (S)-2-Methylbutanoyl-CoA + Enzyme N6-(dihydrolipoyl)lysine <=> CoA + [Dihydrolipoyllysine-residue (2-methylpropanoyl)transferase] S-(2-methylbutanoyl)dihydrolipoyllysine (R03174, EC 2.3.1.168). Catalysed by 2-oxoisovalerate dehydrogenase E2 component (dihydrolipoyl transacylase): bkdB (ERS451415_02354).
  5-Phosphoribosylamine <=> 5'-Phosphoribosylglycinamide. ATP + 5-Phosphoribosylamine + Glycine <=> ADP + Orthophosphate + 5'-Phosphoribosylglycinamide (R04144, EC 6.3.4.13). Catalysed by phosphoribosylamine---glycine ligase: purD (ERS451415_01921).
  5'-Phosphoribosylglycinamide <=> 5'-Phosphoribosyl-N-formylglycinamide. 10-Formyltetrahydrofolate + 5'-Phosphoribosylglycinamide <=> Tetrahydrofolate + 5'-Phosphoribosyl-N-formylglycinamide (R04325, EC 2.1.2.2). Catalysed by phosphoribosylglycinamide formyltransferase 1: purN (ERS451415_03878).
  5'-Phosphoribosyl-N-formylglycinamide <=> 2-(Formamido)-N1-(5'-phosphoribosyl)acetamidine. ATP + 5'-Phosphoribosyl-N-formylglycinamide + L-Glutamine + H2O <=> ADP + Orthophosphate + 2-(Formamido)-N1-(5'-phosphoribosyl)acetamidine + L-Glutamate (R04463, EC 6.3.5.3). Catalysed by phosphoribosylformylglycinamidine synthase: purL (ERS451415_03625).
  2-(Formamido)-N1-(5'-phosphoribosyl)acetamidine <=> Aminoimidazole ribotide. ATP + 2-(Formamido)-N1-(5'-phosphoribosyl)acetamidine <=> ADP + Orthophosphate + Aminoimidazole ribotide (R04208, EC 6.3.3.1). Catalysed by phosphoribosylformylglycinamidine cyclo-ligase: purM (ERS451415_00910).
  Aminoimidazole ribotide <=> 5-Carboxyamino-1-(5-phospho-D-ribosyl)imidazole. ATP + Aminoimidazole ribotide + HCO3- <=> ADP + Orthophosphate + 5-Carboxyamino-1-(5-phospho-D-ribosyl)imidazole (R07404, EC 6.3.4.18). Catalysed by 5-(carboxyamino)imidazole ribonucleotide synthase: purK (ERS451415_04905).
  5-Carboxyamino-1-(5-phospho-D-ribosyl)imidazole <=> 1-(5-Phospho-D-ribosyl)-5-amino-4-imidazolecarboxylate (R07405, EC 5.4.99.18). Catalysed by 5-(carboxyamino)imidazole ribonucleotide mutase: purE (ERS451415_04906).
  1-(5-Phospho-D-ribosyl)-5-amino-4-imidazolecarboxylate <=> 1-(5'-Phosphoribosyl)-5-amino-4-(N-succinocarboxamide)-imidazole. ATP + 1-(5-Phospho-D-ribosyl)-5-amino-4-imidazolecarboxylate + L-Aspartate <=> ADP + Orthophosphate + 1-(5'-Phosphoribosyl)-5-amino-4-(N-succinocarboxamide)-imidazole (R04591, EC 6.3.2.6). Catalysed by phosphoribosylaminoimidazole-succinocarboxamide synthase: purC (ERS451415_04909).
  1-(5'-Phosphoribosyl)-5-amino-4-(N-succinocarboxamide)-imidazole <=> 1-(5'-Phosphoribosyl)-5-amino-4-imidazolecarboxamide. 1-(5'-Phosphoribosyl)-5-amino-4-(N-succinocarboxamide)-imidazole <=> Fumarate + 1-(5'-Phosphoribosyl)-5-amino-4-imidazolecarboxamide (R04559, EC 4.3.2.2). Catalysed by adenylosuccinate lyase: purB (ERS451415_01798).
  1-(5'-Phosphoribosyl)-5-amino-4-imidazolecarboxamide <=> 1-(5'-Phosphoribosyl)-5-formamido-4-imidazolecarboxamide. 10-Formyltetrahydrofolate + 1-(5'-Phosphoribosyl)-5-amino-4-imidazolecarboxamide <=> Tetrahydrofolate + 1-(5'-Phosphoribosyl)-5-formamido-4-imidazolecarboxamide (R04560, EC 2.1.2.3). Catalysed by phosphoribosylaminoimidazolecarboxamide formyltransferase / IMP cyclohydrolase: purH.
  5'-Phosphoribosylglycinamide <=> 5'-Phosphoribosyl-N-formylglycinamide. Formate + ATP + 5'-Phosphoribosylglycinamide <=> ADP + Orthophosphate + 5'-Phosphoribosyl-N-formylglycinamide (R06974, EC 6.3.1.21). Catalysed by phosphoribosylglycinamide formyltransferase 2: purT (ERS451415_05888).
  (2S,3S)-3-Hydroxy-2-methylbutanoyl-CoA <=> 2-Methylacetoacetyl-CoA. (2S,3S)-3-Hydroxy-2-methylbutanoyl-CoA + NAD+ <=> 2-Methylacetoacetyl-CoA + NADH + H+ (R04203, EC 1.1.1.35). Catalysed by 3-hydroxyacyl-CoA dehydrogenase / enoyl-CoA hydratase / 3-hydroxybutyryl-CoA epimerase: fadJ_2.
  (2S,3S)-3-Hydroxy-2-methylbutanoyl-CoA <=> 2-Methylbut-2-enoyl-CoA. (2S,3S)-3-Hydroxy-2-methylbutanoyl-CoA <=> 2-Methylbut-2-enoyl-CoA + H2O (R04204, EC 4.2.1.17). Catalysed by enoyl-CoA hydratase: echA8_1; 3-hydroxyacyl-CoA dehydrogenase / enoyl-CoA hydratase / 3-hydroxybutyryl-CoA epimerase: fadJ_2.
  2-Octaprenyl-6-methoxy-1,4-benzoquinone <=> 2-Octaprenyl-3-methyl-6-methoxy-1,4-benzoquinone. 2-Octaprenyl-6-methoxy-1,4-benzoquinone + S-Adenosyl-L-methionine <=> 2-Octaprenyl-3-methyl-6-methoxy-1,4-benzoquinone + S-Adenosyl-L-homocysteine (R04990). Catalysed by demethylmenaquinone methyltransferase / 2-methoxy-6-polyprenyl-1,4-benzoquinol methylase: ubiE.
  2-Octaprenyl-3-methyl-5-hydroxy-6-methoxy-1,4-benzoquinone <=> Ubiquinone-8. 2-Octaprenyl-3-methyl-5-hydroxy-6-methoxy-1,4-benzoquinone + S-Adenosyl-L-methionine <=> Ubiquinone-8 + S-Adenosyl-L-homocysteine (R05614, EC 2.1.1.64). Catalysed by 2-polyprenyl-6-hydroxyphenyl methylase / 3-demethylubiquinone-9 3-methyltransferase: ubiG_1.
  Lathosterol <=> 7-Dehydrocholesterol. Lathosterol + 2 Ferrocytochrome b5 + Oxygen + 2 H+ <=> 7-Dehydrocholesterol + 2 Ferricytochrome b5 + 2 H2O (R07215, EC 1.14.19.20). Catalysed by Delta7-sterol 5-desaturase: ERS451415_06070.
  Ethanol <=> Acetaldehyde. Ethanol + Ubiquinone <=> Acetaldehyde + Ubiquinol (R09479, EC 1.1.5.5). Catalysed by alcohol dehydrogenase (quinone), cytochrome c subunit: ERS451415_03338, adhB_2 (ERS451415_05468).
  UDP-glucose <=> D-Glucose 1-phosphate. UTP + D-Glucose 1-phosphate <=> Diphosphate + UDP-glucose (R00289, EC 2.7.7.9). Catalysed by UTP--glucose-1-phosphate uridylyltransferase: gtaB_1 (ERS451415_01022), gtaB_2 (ERS451415_01330).
  (S)-3-Methyl-2-oxopentanoic acid + Enzyme N6-(lipoyl)lysine <=> [Dihydrolipoyllysine-residue (2-methylpropanoyl)transferase] S-(2-methylbutanoyl)dihydrolipoyllysine + CO2 (R04225, EC 1.2.4.4). Catalysed by 2-oxoisovalerate dehydrogenase E1 component subunit alpha: bkdA1 (ERS451415_02352); 2-oxoisovalerate dehydrogenase E1 component subunit beta: bkdA2 (ERS451415_02353); 2-oxoisovalerate dehydrogenase E1 component: acoB (ERS451415_05624).
  Prephytoene diphosphate <=> all-trans-Phytoene + Diphosphate (R07270, EC 2.5.1.32). Catalysed by 15-cis-phytoene synthase: crtM_2.
  Episterol + 2 Ferrocytochrome b5 + Oxygen + 2 H+ <=> 5,7,24(28)-Ergostatrienol + 2 Ferricytochrome b5 + 2 H2O (R07505). Catalysed by Delta7-sterol 5-desaturase: ERS451415_06070.
  Enzyme N6-(dihydrolipoyl)lysine + NAD+ <=> Enzyme N6-(lipoyl)lysine + NADH + H+ (R07618, EC 1.8.1.4). Catalysed by dihydrolipoyl dehydrogenase: lpd_1, lpdV, lpdA, pdhD, lpd_2.
  Pre-alcaligin + ATP <=> Alcaligin + Diphosphate + AMP (R13592, EC 6.3.2.-). Catalysed by alcaligin synthetase: iucC_1 (ERS451415_02969).

Other genes on the map:
  plsX (ERS451415_01449): Phosphate acyltransferase [K03621; EC 2.3.1.274]
  ERS451415_03186: N-carbamoyl-D-amino acid hydrolase [K12251; EC 3.5.1.53]
  ERS451415_01347: Predicted choloylglycine hydrolase [K19200]
  ERS451415_03051: Putative lipid carrier protein [K24843]
  iucB (ERS451415_02968): hydroxyputrescine acyltransferase [K28708; EC 2.3.1.-]

Name of this pathway: Biosynthesis of secondary metabolites - Achromobacter xylosoxidans NCTC10807
KEGG pathway axx01110

Modules complete in this genome:
  Valine/isoleucine biosynthesis, pyruvate => valine / 2-oxobutanoate => isoleucine (M00019)
  Cysteine biosynthesis, serine => cysteine (M00021)
  Shikimate pathway, phosphoenolpyruvate + erythrose-4P => chorismate (M00022)
  Tryptophan biosynthesis, chorismate => tryptophan (M00023)
  Phenylalanine biosynthesis, chorismate => phenylpyruvate => phenylalanine (M00024)
  Histidine biosynthesis, PRPP => histidine (M00026)
  Glyoxylate cycle (M00012)
  Ubiquinone biosynthesis, prokaryotes, chorismate (+ polyprenyl-PP) => ubiquinol (M00117)
  Pantothenate biosynthesis, valine/L-aspartate => pantothenate (M00119)
  Threonine biosynthesis, aspartate => homoserine => threonine (M00018)
  Heme biosynthesis, plants and bacteria, glutamate => heme (M00121)
  Leucine biosynthesis, 2-oxoisovalerate => 2-oxoisocaproate (M00432)
  Siroheme biosynthesis, glutamyl-tRNA => siroheme (M00846)
  dTDP-L-Rha biosynthesis, Glc-1P => dTDP-L-Rha (M00793)
  Ubiquinone biosynthesis, O2-independent, prokaryotes, chorismate (+ polyprenyl-PP) => ubiquinol (M00989)
